AGORA2 Salmonella enterica subsp enterica serovar Enteritidis str CDC 2010K 1745: Pentose phosphate pathway
Organism: Salmonella enterica subsp enterica serovar Enteritidis str CDC 2010K 1745
28 reactions and 30 genes.

1. 5-dehydro-D-gluconate reductase, EC 1.1.1.69
   5-Dehydro-D-gluconate + H+ + NADPH ⇌ D-gluconate + NADP+  (cytosol)
   Genes: SEEE1745_RS45380 or SEEE1745_RS39965

2. gluconokinase, EC 2.7.1.12
   ATP + D-gluconate → 6-Phospho-D-gluconate + ADP + H+  (cytosol)
   Genes: SEEE1745_RS39955 or SEEE1745_RS38655

3. 6-phosphogluconate dehydratase, EC 4.2.1.12
   6-Phospho-D-gluconate → 2-Dehydro-3-deoxy-D-gluconate 6-phosphate + H2O  (cytosol)
   Genes: 886727.3.2849_2.peg

4. 2-dehydro-3-deoxy-phosphogluconate aldolase, EC 4.1.2.14
   2-Dehydro-3-deoxy-D-gluconate 6-phosphate → Glyceraldehyde 3-phosphate + Pyruvate  (cytosol)

5. Transaldolase, EC 2.2.1.2
   Glyceraldehyde 3-phosphate + Sedoheptulose 7-phosphate ⇌ D-Erythrose 4-phosphate + D-Fructose 6-phosphate  (cytosol)
   Genes: 886727.3.1933_41.peg or 886727.3.335_41.peg

6. Sedoheptulose 1,7-bisphosphate D-glyceraldehyde-3-phosphate-lyase, EC 4.1.2.13
   Sedoheptulose 1,7-bisphosphate ⇌ Dihydroxyacetone phosphate + D-Erythrose 4-phosphate  (cytosol)
   Genes: SEEE1745_RS35175 or SEEE1745_RS29180

7. Transketolase, EC 2.2.1.1
   D-Erythrose 4-phosphate + D-xylulose 5-phosphate(2-) ⇌ D-Fructose 6-phosphate + Glyceraldehyde 3-phosphate  (cytosol)
   Genes: 886727.3.1934_42.peg or 886727.3.2354_42.peg or 886727.3.3927_43.peg or 886727.3.3928_44.peg

8. Transketolase, EC 2.2.1.1
   alpha-D-Ribose 5-phosphate + D-xylulose 5-phosphate(2-) ⇌ Glyceraldehyde 3-phosphate + Sedoheptulose 7-phosphate  (cytosol)
   Genes: 886727.3.1934_42.peg or 886727.3.2354_42.peg or 886727.3.3927_43.peg or 886727.3.3928_44.peg

9. ATPSedoheptulose 7-phosphate 1-phosphotransferase, EC 2.7.1.11
   ATP + Sedoheptulose 7-phosphate → ADP + H+ + Sedoheptulose 1,7-bisphosphate  (cytosol)
   Genes: SEEE1745_RS26845

10. Phosphogluconate Dehydrogenase, EC 1.1.1.351, 1.1.1.44
   6-Phospho-D-gluconate + NADP+ → CO2 + NADPH + D-ribulose 5-phosphate(2-)  (cytosol)
   Genes: 886727.3.1161_18.peg

11. Ribulose 5-Phosphate 3-Epimerase, EC 5.1.3.1
   D-ribulose 5-phosphate(2-) ⇌ D-xylulose 5-phosphate(2-)  (cytosol)
   Genes: SEEE1745_RS26930 or SEEE1745_RS38940

12. Ribose-5-Phosphate Isomerase, EC 5.3.1.6
   alpha-D-Ribose 5-phosphate ⇌ D-ribulose 5-phosphate(2-)  (cytosol)
   Genes: SEEE1745_RS35200

13. Deoxyribokinase, EC 2.7.1.15
   ATP + 2-deoxy-D-ribose → 2-deoxy-D-ribose 5-phosphate(2-) + ADP + H+  (cytosol)
   Genes: SEEE1745_RS37065 or SEEE1745_RS27655

14. Deoxyribose-Phosphate Aldolase, EC 4.1.2.4
   2-deoxy-D-ribose 5-phosphate(2-) → Acetaldehyde + Glyceraldehyde 3-phosphate  (cytosol)

15. 2-Deoxy-D-Ribose 1-Phosphate 1, 5-Phosphomutase Ec:5.4.2.7
   2-Deoxy-D-ribose 1-phosphate ⇌ 2-deoxy-D-ribose 5-phosphate(2-)  (cytosol)
   Genes: SEEE1745_RS25910

16. glucose 6-phosphate dehydrogenase
   D-Glucose 6-phosphate + NADP+ → 6-phospho-D-glucono-1,5-lactone + H+ + NADPH  (cytosol)
   Genes: SEEE1745_RS37460

17. 6-Phosphogluconolactonase, EC 3.1.1.31
   6-phospho-D-glucono-1,5-lactone + H2O → 6-Phospho-D-gluconate + H+  (cytosol)
   Genes: 886727.3.3237_32.peg

18. Glucose dehydrogenase (ubiquinone-8 as acceptor), periplasmatic
   D-glucose [periplasm] + H2O [periplasm] + Ubiquinone-8 [cytosol] → D-gluconate [periplasm] + H+ [periplasm] + Ubiquinol-8 [cytosol]

19. beta-D-Glucose:quinone 1-oxoreductase (menaquinone)
   beta D-glucose + Menaquinone 8 ⇌ Gluconolactone + Menaquinol 8  (cytosol)
   Genes: 886727.3.3324_17.peg or 886727.3.904_17.peg

20. beta-D-Glucose:quinone 1-oxoreductase (ubiquinone), irreversible
   beta D-glucose + Ubiquinone-8 → Gluconolactone + Ubiquinol-8  (cytosol)
   Genes: 886727.3.3324_17.peg or 886727.3.904_17.peg

21. L-idonate 5-dehydrogenase, EC 1.1.1.264
   5-Dehydro-D-gluconate + H+ + NADH ⇌ L-Idonate + NAD+  (cytosol)
   Genes: SEEE1745_RS45390 or SEEE1745_RS39960

22. L-indonate 5-dehydrogenase (NADP), EC 1.1.1.264
   5-Dehydro-D-gluconate + H+ + NADPH → L-Idonate + NADP+  (cytosol)
   Genes: SEEE1745_RS39960 or SEEE1745_RS45390

23. Phosphopentomutase, EC 5.4.2.-, 5.4.2.2, 5.4.2.7
   alpha-D-Ribose 1-phosphate ⇌ alpha-D-Ribose 5-phosphate  (cytosol)
   Genes: SEEE1745_RS25910

24. Phosphoribosylpyrophosphate Synthetase, EC 2.7.6.1
   ATP + alpha-D-Ribose 5-phosphate ⇌ AMP + H+ + 5-Phospho-alpha-D-ribose 1-diphosphate  (cytosol)
   Genes: SEEE1745_RS41785

25. Ribokinase, EC 2.7.1.15
   ATP + D-ribose → ADP + H+ + alpha-D-Ribose 5-phosphate  (cytosol)
   Genes: SEEE1745_RS37065 or SEEE1745_RS27655

26. D-Ribulokinase, EC 2.7.1.47
   ATP + D-ribulose → ADP + H+ + D-ribulose 5-phosphate(2-)  (cytosol)
   Genes: SEEE1745_RS27960

27. L-ribulokinase (L-ribulose), EC 2.7.1.16
   ATP + L-Ribulose → ADP + H+ + L-Ribulose 5-phosphate  (cytosol)
   Genes: SEEE1745_RS27960

28. Xylulokinase, EC 2.7.1.17
   ATP + D-xylulose → ADP + H+ + D-xylulose 5-phosphate(2-)  (cytosol)
   Genes: SEEE1745_RS38060

Genes: SEEE1745_RS45380, SEEE1745_RS39965, SEEE1745_RS37065, SEEE1745_RS27655, 886727.3.2849_2.peg, SEEE1745_RS35175, SEEE1745_RS29180, SEEE1745_RS37460, 886727.3.1161_18.peg, SEEE1745_RS39955, SEEE1745_RS38655, 886727.3.3324_17.peg, 886727.3.904_17.peg, SEEE1745_RS45390, SEEE1745_RS39960, SEEE1745_RS26845, 886727.3.3237_32.peg, SEEE1745_RS25910, SEEE1745_RS41785, SEEE1745_RS27960, SEEE1745_RS26930, SEEE1745_RS38940, SEEE1745_RS35200, 886727.3.1933_41.peg, 886727.3.335_41.peg, 886727.3.1934_42.peg, 886727.3.2354_42.peg, 886727.3.3927_43.peg, 886727.3.3928_44.peg, SEEE1745_RS38060